Galactose metabolism - Neisseria meningitidis NZ-05/33 (serogroup B)
KEGG pathway nmz00052
Organism: Neisseria meningitidis NZ-05/33 (serogroup B) (Prokaryotes > Bacteria > Betaproteobacteria > Neisseria)
Projected from a reference pathway through KEGG orthologs, so not all of it need apply to this organism.
Class: Metabolism > Carbohydrate metabolism

Galactose degradation, Leloir pathway, galactose => alpha-D-glucose-1P (module M00632, partly present):
Step 1: D-Galactose <=> alpha-D-Galactose (R10619, EC 5.1.3.3). Catalysed by aldose 1-epimerase: galM (NMBNZ0533_1859).
Step 2: alpha-D-Galactose => alpha-D-Galactose 1-phosphate. Reaction R01092. No gene is listed for this step.
Step 3: alpha-D-Galactose 1-phosphate + UDP-glucose <=> UDP-alpha-D-galactose + D-Glucose 1-phosphate. Reaction R00955. No gene is listed for this step.
Step 4: UDP-alpha-D-galactose <=> UDP-glucose. UDP-glucose <=> UDP-alpha-D-galactose (R00291, EC 5.1.3.2). Catalysed by UDP-glucose 4-epimerase: NMBNZ0533_0070, NMBNZ0533_0083.

Further reactions:
- alpha-D-Glucose <=> alpha-D-Glucose 6-phosphate. ATP + alpha-D-Glucose <=> ADP + alpha-D-Glucose 6-phosphate (R01786, EC 2.7.1.2). Catalysed by glucokinase: glk (NMBNZ0533_1377).
- D-Glucose 1-phosphate <=> UDP-glucose. UTP + D-Glucose 1-phosphate <=> Diphosphate + UDP-glucose (R00289, EC 2.7.7.9). Catalysed by UTP--glucose-1-phosphate uridylyltransferase: galU (NMBNZ0533_0680).
- D-Glucose 1-phosphate <=> alpha-D-Glucose 6-phosphate (R00959, EC 5.4.2.2). Catalysed by phosphomannomutase / phosphoglucomutase: pgm (NMBNZ0533_0840).
